Ubiquinone and other terpenoid-quinone biosynthesis in Escherichia coli 2747800
Subsystem of AGORA2 Escherichia coli 2747800, a genome-scale metabolic model of Escherichia coli 2747800, version 2.01. It holds 28 reactions and 17 genes.

reaction | equation | compartment | EC | gene rule | PMID
oxidoreductase | 2-Octaprenyl-3-methyl-6-methoxy-1,4-benzoquinone + NADPH + O2 → H2O + NADP+ + 2-Octaprenyl-3-methyl-5-hydroxy-6-methoxy-1,4-benzoquinone | cytosol | 1.14.13.- | 1116010.3.728_16.peg | -
3-demethylubiquinone-9 3-o-methyltransferase | S-Adenosyl-L-methionine + 2-Octaprenyl-3-methyl-5-hydroxy-6-methoxy-1,4-benzoquinone ⇌ S-Adenosyl-L-homocysteine + Ubiquinone-8 | cytosol | 2.1.1.64 | 1116010.3.2481_11.peg or 1116010.3.2481_11.peg | -
S-adenosylmethione,2-demthylmenaquinone methyltransferase (menaquinone 7) | S-Adenosyl-L-homocysteine + Menaquinol 7 + NADP+ → 2-Demethylmenaquinone 7 + S-Adenosyl-L-methionine + NADPH | cytosol | - | - | -
1,4-dihydroxy-2-naphthoate polyprenyltransferase | 2-Demethylmenaquinone 7 + CO2 + NADH + Diphosphate → 1,4-Dihydroxy-2-naphthoate + all-trans-Heptaprenyl diphosphate + NAD+ | cytosol | 2.5.1.74 | - | -
1,4-dihydroxy-2-naphthoate octaprenyltransferase | 1,4-Dihydroxy-2-naphthoate + all-trans-Octaprenyl diphosphate → 2-Demethylmenaquinone 8 + CO2 + H+ + Diphosphate | cytosol | - | 1116010.3.4260.peg | -
S-adenosylmethione:2-demthylmenaquinone methyltransferase (menaquinone 8) | 2-Demethylmenaquinone 8 + S-Adenosyl-L-methionine ⇌ S-Adenosyl-L-homocysteine + H+ + Menaquinone 8 | cytosol | - | 1116010.3.4156.peg | -
1,4-dihydroxy-2-naphthoate octaprenyltransferase | 1,4-Dihydroxy-2-naphthoate + H+ + all-trans-Octaprenyl diphosphate → 2-Demethylmenaquinol 8 + CO2 + Diphosphate | cytosol | 2.5.1.74 | - | -
S-adenosylmethione:2-demthylmenaquinole methyltransferase (menaquinone 8) | 2-Demethylmenaquinol 8 + S-Adenosyl-L-methionine → S-Adenosyl-L-homocysteine + H+ + Menaquinol 8 | cytosol | 2.1.1.163 | - | -
3-Dimethylubiquinonol 3-methyltransferase | 2-Octaprenyl-3-methyl-5-hydroxy-6-methoxy-1,4-benzoquinol + S-Adenosyl-L-methionine → S-Adenosyl-L-homocysteine + H+ + Ubiquinol-8 | cytosol | 2.1.1.64 | - | -
2-octaprenyl-6-hydroxyphenol methylase | 2-Octaprenyl-6-hydroxyphenol + S-Adenosyl-L-methionine → 2-Octaprenyl-6-methoxyphenol + S-Adenosyl-L-homocysteine + H+ | cytosol | 2.1.1.222, 2.1.1.64 | 1116010.3.2481_11.peg or 1116010.3.2481_11.peg | -
2-octaprenyl-6-methoxyphenol hydroxylase | 2-Octaprenyl-6-methoxyphenol + O2 → 2-Octaprenyl-6-methoxy-1,4-benzoquinone + H2O | cytosol | 1.14.13.- | 1116010.3.3189.peg | -
2-octaprenyl-6-methoxyphenol hydroxylase (anaerobic) | 2-Octaprenyl-6-methoxyphenol + 2 ATP + 3 H2O + NAD+ → 2-Octaprenyl-6-methoxy-1,4-benzoquinol + 2 ADP + 3 H+ + NADH + 2 phosphate | cytosol | 1.14.13.- | - | -
2-Octaprenyl-6-methoxy-benzoquinol methylase | 2-Octaprenyl-6-methoxy-1,4-benzoquinol + S-Adenosyl-L-methionine → 2-Octaprenyl-3-methyl-6-methoxy- 1,4-benzoquinol + S-Adenosyl-L-homocysteine + H+ | cytosol | 2.1.1.201 | - | -
2-Octaprenyl-3-methyl-6-methoxy-1,4-benzoquinol hydroxylase (anaerobic) | 2-Octaprenyl-3-methyl-6-methoxy- 1,4-benzoquinol + 2 ATP + 3 H2O + NAD+ → 2-Octaprenyl-3-methyl-5-hydroxy-6-methoxy-1,4-benzoquinol + 2 ADP + 3 H+ + NADH + 2 phosphate | cytosol | 1.14.13.- | - | -
Chorismate pyruvate lyase | chorismate → 4-hydroxybenzoate + Pyruvate | cytosol | 4.1.3.40 | 1116010.3.4368_1.peg | -
Hydroxybenzoate octaprenyltransferase | 4-hydroxybenzoate + all-trans-Octaprenyl diphosphate → 3-Octaprenyl-4-hydroxybenzoate + Diphosphate | cytosol | 2.5.1.39 | 1116010.3.4369_4.peg | -
Octaprenyl-hydroxybenzoate decarboxylase | 3-Octaprenyl-4-hydroxybenzoate + H+ → 2-Octaprenylphenol + CO2 | cytosol | 4.1.1.- | 1116010.3.4164_6.peg | -
R04987 | 2-Octaprenylphenol + H+ + NADPH + O2 → 2-Octaprenyl-6-hydroxyphenol + H2O + NADP+ | cytosol | 1.14.13.- | 1116010.3.3188.peg | -
2-Octaprenylphenol hydroxylase (anaerobic) | 2-Octaprenylphenol + 2 ATP + 3 H2O + NAD+ → 2-Octaprenyl-6-hydroxyphenol + 2 ADP + 3 H+ + NADH + 2 phosphate | cytosol | - | - | -
2 succinyl 6 hydroxy 2 4 cyclohexadiene 1 carboxylate synthase | 2-Oxoglutarate + H+ + Isochorismate ⇌ 2-Succinyl-6-hydroxy-2,4-cyclohexadiene-1-carboxylate + CO2 + Pyruvate | cytosol | 4.2.99.20, 2.2.1.9 | - | -
O-succinylbenzoate-CoA synthase | 2-Succinyl-6-hydroxy-2,4-cyclohexadiene-1-carboxylate → H2O + o-Succinylbenzoate | cytosol | 4.2.1.- | 1116010.3.2509.peg | -
o-succinylbenzoate-CoA ligase | ATP + CoA + o-Succinylbenzoate → AMP + Diphosphate + O-Succinylbenzoyl-CoA | cytosol | 6.2.1.26 | 1116010.3.2508.peg | -
1,4-dihydroxy-2-naphthoyl-CoA synthase | H+ + O-Succinylbenzoyl-CoA → 1,4-Dihydroxy-2-naphthoyl-CoA + H2O | cytosol | - | EC2747800_RS12760 | -
1,4-dihydroxy-2-naphthoyl-CoA hydrolase | 1,4-Dihydroxy-2-naphthoyl-CoA + H2O → CoA + 1,4-Dihydroxy-2-naphthoate + H+ | cytosol | - | 1116010.3.1918.peg | -
naphthoate synthase | O-Succinylbenzoyl-CoA → CoA + 1,4-Dihydroxy-2-naphthoate | cytosol | 4.1.3.36 | 1116010.3.2510.peg | -
isochorismate synthase | chorismate ⇌ Isochorismate | cytosol | 5.4.99.6 | 1116010.3.2513.peg | -
2-succinyl-5-enolpyruvyl-6-hydroxy-3-cyclohexene-1-carboxylic-acid synthase | 2-Oxoglutarate + H+ + Isochorismate → 2-Succinyl-5-enolpyruvyl-6-hydroxy-3-cyclohexene-1-carboxylate + CO2 | cytosol | 2.2.1.9 | 1116010.3.2512.peg | -
2-succinyl-6-hydroxy-2,4-cyclohexadiene-1-carboxylate synthase | 2-Succinyl-5-enolpyruvyl-6-hydroxy-3-cyclohexene-1-carboxylate → 2-Succinyl-6-hydroxy-2,4-cyclohexadiene-1-carboxylate + Pyruvate | cytosol | 4.2.99.20 | 1116010.3.2511.peg | -

Genes: 1116010.3.728_16.peg, 1116010.3.3189.peg, 1116010.3.4156.peg, 1116010.3.4368_1.peg, 1116010.3.4260.peg, EC2747800_RS12760, 1116010.3.2481_11.peg, 1116010.3.4369_4.peg, 1116010.3.2513.peg, 1116010.3.1918.peg, 1116010.3.3188.peg, 1116010.3.2510.peg, 1116010.3.4164_6.peg, 1116010.3.2512.peg, 1116010.3.2511.peg, 1116010.3.2508.peg, 1116010.3.2509.peg